Pathway: Metabolic pathways - Bacteroidales bacterium CF (part 2 of 5)
KEGG pathway bacc01100
Organism: Bacteroidales bacterium CF (Prokaryotes > Bacteria > Bacteroidota > unclassified Bacteroidales)
The steps and any description are KEGG's general ones. This genome's genes are matched to them by orthology.

## Histidine degradation, histidine => N-formiminoglutamate => glutamate (module M00045, complete in this genome)
Step 3: 4-Imidazolone-5-propanoate <=> N-Formimino-L-glutamate. 4-Imidazolone-5-propanoate + H2O <=> N-Formimino-L-glutamate (R02288, EC 3.5.2.7). Catalysed by imidazolonepropionase: hutI (BRDCF_p342).
Step 4: N-Formimino-L-glutamate <=> N-Formyl-L-glutamate. Reaction R02286. No gene is listed for this step.
Step 5: N-Formyl-L-glutamate <=> L-Glutamate. Reaction R00525. No gene is listed for this step.
- Alternative to steps 4-5: N-Formimino-L-glutamate <=> L-Glutamate. 5-Formiminotetrahydrofolate + L-Glutamate <=> Tetrahydrofolate + N-Formimino-L-glutamate (R02287, EC 2.1.2.5). Catalysed by glutamate formiminotransferase / formiminotetrahydrofolate cyclodeaminase: fchA (BRDCF_p344).

## Glycine cleavage system (module M00621, complete in this genome)
Step 1: Glycine + Lipoylprotein <=> [Protein]-S8-aminomethyldihydrolipoyllysine + CO2 (R03425, EC 1.4.4.2). Catalysed by glycine cleavage system P protein (glycine dehydrogenase): gcvP (BRDCF_p155).
Step 2: [Protein]-S8-aminomethyldihydrolipoyllysine + Tetrahydrofolate <=> Dihydrolipoylprotein + 5,10-Methylenetetrahydrofolate + Ammonia (R04125, EC 2.1.2.10). Catalysed by glycine cleavage system T protein (aminomethyltransferase): gcvT (BRDCF_p1621).
Step 3: Dihydrolipoylprotein <=> Lipoylprotein. Dihydrolipoylprotein + NAD+ <=> Lipoylprotein + NADH + H+ (R03815, EC 1.8.1.4). Catalysed by dihydrolipoyl dehydrogenase: bfmBC (BRDCF_p1909), lpd (BRDCF_p763).
Step 4: From the substrate of step 2: Glycine + Tetrahydrofolate <=> Ammonia + 5,10-Methylenetetrahydrofolate. Glycine + Tetrahydrofolate + NAD+ <=> 5,10-Methylenetetrahydrofolate + Ammonia + CO2 + NADH + H+ (R01221, EC 1.4.1.27). Catalysed by glycine cleavage system P protein (glycine dehydrogenase): gcvP; dihydrolipoyl dehydrogenase: bfmBC, lpd; glycine cleavage system T protein (aminomethyltransferase): gcvT; glycine cleavage system H protein: gcvH (BRDCF_p2307).

## Leucine biosynthesis, 2-oxoisovalerate => 2-oxoisocaproate (module M00432, complete in this genome)
Step 1: 3-Methyl-2-oxobutanoic acid + Acetyl-CoA <=> alpha-Isopropylmalate. alpha-Isopropylmalate + CoA <=> Acetyl-CoA + 3-Methyl-2-oxobutanoic acid + H2O (R01213, EC 2.3.3.13). Catalysed by 2-isopropylmalate synthase: leuA (BRDCF_p1102).
Step 2: alpha-Isopropylmalate => (2R,3S)-3-Isopropylmalate. alpha-Isopropylmalate <=> 2-Isopropylmaleate + H2O (R03968, EC 4.2.1.33). Catalysed by 3-isopropylmalate/(R)-2-methylmalate dehydratase large subunit: leuC (BRDCF_p1101); 3-isopropylmalate/(R)-2-methylmalate dehydratase small subunit: leuD (BRDCF_p1100). Then: (2R,3S)-3-Isopropylmalate <=> 2-Isopropylmaleate + H2O (R04001, EC 4.2.1.33). Catalysed by 3-isopropylmalate/(R)-2-methylmalate dehydratase large subunit: leuC; 3-isopropylmalate/(R)-2-methylmalate dehydratase small subunit: leuD.
Step 3: (2R,3S)-3-Isopropylmalate <=> 4-Methyl-2-oxopentanoate. (2R,3S)-3-Isopropylmalate + NAD+ <=> (2S)-2-Isopropyl-3-oxosuccinate + NADH + H+ (R04426, EC 1.1.1.85). Catalysed by 3-isopropylmalate dehydrogenase: leuB (BRDCF_p1099). Then: 4-Methyl-2-oxopentanoate + CO2 <=> (2S)-2-Isopropyl-3-oxosuccinate (R01652). Non-enzymatic.

## Pyruvate oxidation, pyruvate => acetyl-CoA (module M00307, complete in this genome)
Step 1: Pyruvate + Thiamin diphosphate => 2-(alpha-Hydroxyethyl)thiamine diphosphate. Pyruvate + Thiamin diphosphate <=> 2-(alpha-Hydroxyethyl)thiamine diphosphate + CO2 (R00014, EC 1.2.4.1, 2.2.1.6). Catalysed by pyruvate dehydrogenase E1 component subunit alpha: pdhA (BRDCF_p1906); pyruvate dehydrogenase E1 component subunit beta: pdhB (BRDCF_p1907); acetolactate synthase I/II/III large subunit: ilvB; acetolactate synthase I/III small subunit: ilvH.
Step 2: 2-(alpha-Hydroxyethyl)thiamine diphosphate + Enzyme N6-(lipoyl)lysine <=> [Dihydrolipoyllysine-residue acetyltransferase] S-acetyldihydrolipoyllysine + Thiamin diphosphate (R03270, EC 1.2.4.1). Catalysed by pyruvate dehydrogenase E1 component subunit alpha: pdhA; pyruvate dehydrogenase E1 component subunit beta: pdhB.
Step 3: [Dihydrolipoyllysine-residue acetyltransferase] S-acetyldihydrolipoyllysine => Acetyl-CoA + Enzyme N6-(dihydrolipoyl)lysine. Acetyl-CoA + Enzyme N6-(dihydrolipoyl)lysine <=> CoA + [Dihydrolipoyllysine-residue acetyltransferase] S-acetyldihydrolipoyllysine (R02569, EC 2.3.1.12). Catalysed by pyruvate dehydrogenase E2 component (dihydrolipoyllysine-residue acetyltransferase): pdhC (BRDCF_p1908).
- Alternative to steps 1-3: Pyruvate <=> Acetyl-CoA. Pyruvate + CoA + NAD+ <=> Acetyl-CoA + CO2 + NADH + H+ (R00209, EC 1.2.1.104). Catalysed by pyruvate dehydrogenase E1 component subunit alpha: pdhA; pyruvate dehydrogenase E1 component subunit beta: pdhB; dihydrolipoyl dehydrogenase: bfmBC, lpd; pyruvate dehydrogenase E2 component (dihydrolipoyllysine-residue acetyltransferase): pdhC. Alternatively: 2 Reduced ferredoxin + Acetyl-CoA + CO2 + 2 H+ <=> 2 Oxidized ferredoxin + Pyruvate + CoA (R01196, EC 1.2.7.1, 1.2.7.11). Catalysed by 2-oxoglutarate/2-oxoacid ferredoxin oxidoreductase subunit alpha: korA (BRDCF_p1547), BRDCF_p995; 2-oxoglutarate/2-oxoacid ferredoxin oxidoreductase subunit beta: korB (BRDCF_p1548), BRDCF_p994; pyruvate-ferredoxin/flavodoxin oxidoreductase: nifJ (BRDCF_p347). Alternatively: Pyruvate + CoA + Oxidized flavodoxin <=> Acetyl-CoA + CO2 + Reduced flavodoxin (R10866, EC 1.2.8.1). Catalysed by pyruvate-ferredoxin/flavodoxin oxidoreductase: nifJ.
Step 4: Enzyme N6-(dihydrolipoyl)lysine <=> Enzyme N6-(lipoyl)lysine. Enzyme N6-(dihydrolipoyl)lysine + NAD+ <=> Enzyme N6-(lipoyl)lysine + NADH + H+ (R07618, EC 1.8.1.4). Catalysed by dihydrolipoyl dehydrogenase: bfmBC, lpd.

## dTDP-L-Rha biosynthesis, Glc-1P => dTDP-L-Rha (module M00793, complete in this genome)
Step 1: D-Glucose 1-phosphate <=> dTDP-glucose. dTTP + D-Glucose 1-phosphate <=> Diphosphate + dTDP-glucose (R02328, EC 2.7.7.24). Catalysed by glucose-1-phosphate thymidylyltransferase: rmlA1 (BRDCF_p625).
Step 2: dTDP-glucose <=> dTDP-4-oxo-6-deoxy-D-glucose. dTDP-glucose <=> dTDP-4-oxo-6-deoxy-D-glucose + H2O (R06513, EC 4.2.1.46). Catalysed by dTDP-glucose 4,6-dehydratase: rfbB (BRDCF_p622).
Step 3: dTDP-4-oxo-6-deoxy-D-glucose <=> dTDP-4-dehydro-beta-L-rhamnose (R06514, EC 5.1.3.13). Catalysed by dTDP-4-dehydrorhamnose 3,5-epimerase: rfbC (BRDCF_p624).
Step 4: dTDP-4-dehydro-beta-L-rhamnose <=> dTDP-L-rhamnose. dTDP-L-rhamnose + NADP+ <=> dTDP-4-dehydro-beta-L-rhamnose + NADPH + H+ (R02777, EC 1.1.1.133). Catalysed by dTDP-4-dehydrorhamnose reductase: spsK (BRDCF_p623).

## UDP-L-FucNAc biosynthesis, UDP-GlcNAc => UDP-L-FucNAc (module M00923, complete in this genome)
Step 1: UDP-N-acetyl-alpha-D-glucosamine <=> UDP-2-acetamido-2,6-dideoxy-beta-L-arabino-hexos-4-ulose. UDP-N-acetyl-alpha-D-glucosamine <=> UDP-2-acetamido-2,6-dideoxy-beta-L-arabino-hexos-4-ulose + H2O (R09697, EC 4.2.1.115). Catalysed by UDP-N-acetylglucosamine 4,6-dehydratase: BRDCF_p1464.
Step 2: UDP-2-acetamido-2,6-dideoxy-beta-L-arabino-hexos-4-ulose <=> UDP-2-acetamido-2,6-dideoxy-beta-L-lyxo-4-hexulose (R12553, EC 1.1.1.367). Catalysed by UDP-2-acetamido-2,6-beta-L-arabino-hexul-4-ose reductase: BRDCF_p1467.
Step 3: UDP-2-acetamido-2,6-dideoxy-beta-L-lyxo-4-hexulose <=> UDP-2-acetamido-2,6-dideoxy-beta-L-talose. UDP-2-acetamido-2,6-dideoxy-beta-L-lyxo-4-hexulose + NADPH + H+ <=> UDP-2-acetamido-2,6-dideoxy-beta-L-talose + NADP+ (R12552, EC 1.1.1.367). Catalysed by UDP-2-acetamido-2,6-beta-L-arabino-hexul-4-ose reductase: BRDCF_p1467.
Step 4: UDP-2-acetamido-2,6-dideoxy-beta-L-talose <=> UDP-N-acetyl-beta-L-fucosamine (R10676, EC 5.1.3.28). Catalysed by UDP-N-acetyl-L-fucosamine synthase: BRDCF_p1470.

## Phosphatidylethanolamine (PE) biosynthesis, PA => PS => PE (module M00093, complete in this genome)
Step 1: Phosphatidate <=> CDP-diacylglycerol. CTP + Phosphatidate <=> Diphosphate + CDP-diacylglycerol (R01799, EC 2.7.7.41). Catalysed by phosphatidate cytidylyltransferase: cdsA (BRDCF_p1389).
Step 2: CDP-diacylglycerol <=> Phosphatidylserine. CDP-diacylglycerol + L-Serine <=> CMP + Phosphatidylserine (R01800, EC 2.7.8.8). Catalysed by CDP-diacylglycerol---serine O-phosphatidyltransferase: pssA (BRDCF_p1167).
Step 3: Phosphatidylserine <=> Phosphatidylethanolamine. Phosphatidylserine <=> Phosphatidylethanolamine + CO2 (R02055, EC 4.1.1.65). Catalysed by phosphatidylserine decarboxylase: psd (BRDCF_p1390).

## GDP-Man biosynthesis, Fru-6P => GDP-Man (module M01000, complete in this genome)
Step 1: D-Fructose 6-phosphate <=> D-Mannose 6-phosphate. D-Mannose 6-phosphate <=> D-Fructose 6-phosphate (R00772, EC 5.3.1.8). Catalysed by mannose-6-phosphate isomerase: BRDCF_p715.
Step 2: D-Mannose 6-phosphate <=> D-Mannose 1-phosphate (R01818, EC 5.4.2.8). Catalysed by phosphomannomutase: glmM (BRDCF_p1219), manB (BRDCF_p299).
Step 3: D-Mannose 1-phosphate <=> GDP-mannose. GTP + D-Mannose 1-phosphate <=> Diphosphate + GDP-mannose (R00885, EC 2.7.7.13). Catalysed by mannose-1-phosphate guanylyltransferase: manC (BRDCF_p2064).

## Cysteine biosynthesis, serine => cysteine (module M00021, complete in this genome)
Step 1: L-Serine <=> O-Acetyl-L-serine. L-Serine + Acetyl-CoA <=> O-Acetyl-L-serine + CoA (R00586, EC 2.3.1.30). Catalysed by serine O-acetyltransferase: srpH (BRDCF_p189).
Step 2: O-Acetyl-L-serine + Hydrogen sulfide <=> L-Cysteine. O-Acetyl-L-serine + Hydrogen sulfide <=> L-Cysteine + Acetate (R00897, EC 2.5.1.47). Catalysed by cysteine synthase: cysK (BRDCF_p188).

## UDP-GlcA/GalA biosynthesis, UDP-Glc => UDP-GlcA => UDP-GalA (module M00999, complete in this genome)
Step 1: UDP-glucose <=> UDP-glucuronate. UDP-glucose + H2O + 2 NAD+ <=> UDP-glucuronate + 2 NADH + 2 H+ (R00286, EC 1.1.1.22). Catalysed by UDPglucose 6-dehydrogenase: tuaD (BRDCF_p1508).
Step 2: UDP-glucuronate <=> UDP-D-galacturonate (R01385, EC 5.1.3.6). Catalysed by UDP-glucuronate 4-epimerase: BRDCF_p631.

## De novo purine biosynthesis, PRPP + glutamine => IMP (module M00048, partly present)
Step 1: 5-Phospho-alpha-D-ribose 1-diphosphate + L-Glutamine <=> 5-Phosphoribosylamine. 5-Phosphoribosylamine + Diphosphate + L-Glutamate <=> L-Glutamine + 5-Phospho-alpha-D-ribose 1-diphosphate + H2O (R01072, EC 2.4.2.14). Catalysed by amidophosphoribosyltransferase: BRDCF_p1106, purF (BRDCF_p690).
Step 2: 5-Phosphoribosylamine <=> 5'-Phosphoribosylglycinamide. ATP + 5-Phosphoribosylamine + Glycine <=> ADP + Orthophosphate + 5'-Phosphoribosylglycinamide (R04144, EC 6.3.4.13). Catalysed by phosphoribosylamine---glycine ligase: purD (BRDCF_p1330).
Step 3: 5'-Phosphoribosylglycinamide <=> 5'-Phosphoribosyl-N-formylglycinamide. 10-Formyltetrahydrofolate + 5'-Phosphoribosylglycinamide <=> Tetrahydrofolate + 5'-Phosphoribosyl-N-formylglycinamide (R04325, EC 2.1.2.2). Catalysed by phosphoribosylglycinamide formyltransferase 1: purN (BRDCF_p1791).
Step 4: 5'-Phosphoribosyl-N-formylglycinamide <=> 2-(Formamido)-N1-(5'-phosphoribosyl)acetamidine. ATP + 5'-Phosphoribosyl-N-formylglycinamide + L-Glutamine + H2O <=> ADP + Orthophosphate + 2-(Formamido)-N1-(5'-phosphoribosyl)acetamidine + L-Glutamate (R04463, EC 6.3.5.3). Catalysed by phosphoribosylformylglycinamidine synthase: purL (BRDCF_p863).
Step 5: 2-(Formamido)-N1-(5'-phosphoribosyl)acetamidine <=> Aminoimidazole ribotide. ATP + 2-(Formamido)-N1-(5'-phosphoribosyl)acetamidine <=> ADP + Orthophosphate + Aminoimidazole ribotide (R04208, EC 6.3.3.1). Catalysed by phosphoribosylformylglycinamidine cyclo-ligase: purM (BRDCF_p1323).
Step 6: Aminoimidazole ribotide <=> 5-Carboxyamino-1-(5-phospho-D-ribosyl)imidazole. Reaction R07404. No gene is listed for this step.
Step 7: 5-Carboxyamino-1-(5-phospho-D-ribosyl)imidazole <=> 1-(5-Phospho-D-ribosyl)-5-amino-4-imidazolecarboxylate (R07405, EC 5.4.99.18). Catalysed by 5-(carboxyamino)imidazole ribonucleotide mutase: purE (BRDCF_p559).
Step 8: 1-(5-Phospho-D-ribosyl)-5-amino-4-imidazolecarboxylate <=> 1-(5'-Phosphoribosyl)-5-amino-4-(N-succinocarboxamide)-imidazole. ATP + 1-(5-Phospho-D-ribosyl)-5-amino-4-imidazolecarboxylate + L-Aspartate <=> ADP + Orthophosphate + 1-(5'-Phosphoribosyl)-5-amino-4-(N-succinocarboxamide)-imidazole (R04591, EC 6.3.2.6). Catalysed by phosphoribosylaminoimidazole-succinocarboxamide synthase: purC (BRDCF_p1563).
Step 9: 1-(5'-Phosphoribosyl)-5-amino-4-(N-succinocarboxamide)-imidazole <=> 1-(5'-Phosphoribosyl)-5-amino-4-imidazolecarboxamide. 1-(5'-Phosphoribosyl)-5-amino-4-(N-succinocarboxamide)-imidazole <=> Fumarate + 1-(5'-Phosphoribosyl)-5-amino-4-imidazolecarboxamide (R04559, EC 4.3.2.2). Catalysed by adenylosuccinate lyase: purB (BRDCF_p721).
Step 10: 1-(5'-Phosphoribosyl)-5-amino-4-imidazolecarboxamide <=> 1-(5'-Phosphoribosyl)-5-formamido-4-imidazolecarboxamide. 10-Formyltetrahydrofolate + 1-(5'-Phosphoribosyl)-5-amino-4-imidazolecarboxamide <=> Tetrahydrofolate + 1-(5'-Phosphoribosyl)-5-formamido-4-imidazolecarboxamide (R04560, EC 2.1.2.3). Catalysed by phosphoribosylaminoimidazolecarboxamide formyltransferase / IMP cyclohydrolase: purH (BRDCF_p163).
Step 11: 1-(5'-Phosphoribosyl)-5-formamido-4-imidazolecarboxamide <=> IMP. IMP + H2O <=> 1-(5'-Phosphoribosyl)-5-formamido-4-imidazolecarboxamide (R01127, EC 3.5.4.10). Catalysed by phosphoribosylaminoimidazolecarboxamide formyltransferase / IMP cyclohydrolase: purH.

## Histidine biosynthesis, PRPP => histidine (module M00026, partly present)
Step 1: 5-Phospho-alpha-D-ribose 1-diphosphate <=> 1-(5-Phospho-D-ribosyl)-ATP. 1-(5-Phospho-D-ribosyl)-ATP + Diphosphate <=> ATP + 5-Phospho-alpha-D-ribose 1-diphosphate (R01071, EC 2.4.2.17). Catalysed by ATP phosphoribosyltransferase: hisG (BRDCF_p2151).
Step 2: 1-(5-Phospho-D-ribosyl)-ATP <=> Phosphoribosyl-AMP. 1-(5-Phospho-D-ribosyl)-ATP + H2O <=> Phosphoribosyl-AMP + Diphosphate (R04035, EC 3.6.1.31). Catalysed by phosphoribosyl-AMP cyclohydrolase / phosphoribosyl-ATP pyrophosphohydrolase: hisI (BRDCF_p2145).
Step 3: Phosphoribosyl-AMP <=> 5-(5-Phospho-D-ribosylaminoformimino)-1-(5-phosphoribosyl)-imidazole-4-carboxamide. Phosphoribosyl-AMP + H2O <=> 5-(5-Phospho-D-ribosylaminoformimino)-1-(5-phosphoribosyl)-imidazole-4-carboxamide (R04037, EC 3.5.4.19). Catalysed by phosphoribosyl-AMP cyclohydrolase / phosphoribosyl-ATP pyrophosphohydrolase: hisI.
Step 4: 5-(5-Phospho-D-ribosylaminoformimino)-1-(5-phosphoribosyl)-imidazole-4-carboxamide <=> N-(5'-Phospho-D-1'-ribulosylformimino)-5-amino-1-(5''-phospho-D-ribosyl)-4-imidazolecarboxamide (R04640, EC 5.3.1.16). Catalysed by phosphoribosylformimino-5-aminoimidazole carboxamide ribotide isomerase: hisA (BRDCF_p2147).
Step 5: N-(5'-Phospho-D-1'-ribulosylformimino)-5-amino-1-(5''-phospho-D-ribosyl)-4-imidazolecarboxamide <=> D-erythro-1-(Imidazol-4-yl)glycerol 3-phosphate. N-(5'-Phospho-D-1'-ribulosylformimino)-5-amino-1-(5''-phospho-D-ribosyl)-4-imidazolecarboxamide + L-Glutamine <=> D-erythro-1-(Imidazol-4-yl)glycerol 3-phosphate + 1-(5'-Phosphoribosyl)-5-amino-4-imidazolecarboxamide + L-Glutamate (R04558, EC 4.3.2.10). Catalysed by imidazole glycerol-phosphate synthase subunit HisF: hisF (BRDCF_p2146); imidazole glycerol-phosphate synthase subunit HisH: hisH (BRDCF_p2148).
Step 6: D-erythro-1-(Imidazol-4-yl)glycerol 3-phosphate <=> 3-(Imidazol-4-yl)-2-oxopropyl phosphate. Reaction R03457. No gene is listed for this step.
Step 7: 3-(Imidazol-4-yl)-2-oxopropyl phosphate <=> L-Histidinol phosphate. L-Histidinol phosphate + 2-Oxoglutarate <=> 3-(Imidazol-4-yl)-2-oxopropyl phosphate + L-Glutamate (R03243, EC 2.6.1.9). Catalysed by histidinol-phosphate aminotransferase: hisC (BRDCF_p2149).
Step 8: L-Histidinol phosphate <=> L-Histidinol. L-Histidinol phosphate + H2O <=> L-Histidinol + Orthophosphate (R03013, EC 3.1.3.15). Catalysed by histidinol-phosphatase (PHP family): hisK (BRDCF_p2159).
Step 9: L-Histidinol <=> L-Histidinal. L-Histidinol + NAD+ <=> L-Histidinal + NADH + H+ (R03012, EC 1.1.1.23). Catalysed by histidinol dehydrogenase: hisD (BRDCF_p2150).
Step 10: L-Histidinal <=> L-Histidine. L-Histidinal + H2O + NAD+ <=> L-Histidine + NADH + H+ (R01163, EC 1.1.1.23). Catalysed by histidinol dehydrogenase: hisD.

## KDO2-lipid A biosynthesis, Raetz pathway, LpxL-LpxM type (module M00060, partly present)
Step 1: UDP-N-acetyl-alpha-D-glucosamine <=> UDP-3-O-(3-hydroxytetradecanoyl)-N-acetylglucosamine. (3R)-3-Hydroxytetradecanoyl-[acyl-carrier protein] + UDP-N-acetyl-alpha-D-glucosamine <=> Acyl-carrier protein + UDP-3-O-(3-hydroxytetradecanoyl)-N-acetylglucosamine (R04567, EC 2.3.1.129). Catalysed by UDP-N-acetylglucosamine acyltransferase: lpxA (BRDCF_p732).
Step 2: UDP-3-O-(3-hydroxytetradecanoyl)-N-acetylglucosamine <=> UDP-3-O-(3-hydroxytetradecanoyl)-D-glucosamine. UDP-3-O-(3-hydroxytetradecanoyl)-N-acetylglucosamine + H2O <=> UDP-3-O-(3-hydroxytetradecanoyl)-D-glucosamine + Acetate (R04587, EC 3.5.1.108). Catalysed by UDP-3-O-[3-hydroxymyristoyl] N-acetylglucosamine deacetylase / 3-hydroxyacyl-[acyl-carrier-protein] dehydratase: lpxC_fabZ.
Step 3: UDP-3-O-(3-hydroxytetradecanoyl)-D-glucosamine <=> UDP-2,3-bis(3-hydroxytetradecanoyl)glucosamine. UDP-3-O-(3-hydroxytetradecanoyl)-D-glucosamine + (3R)-3-Hydroxytetradecanoyl-[acyl-carrier protein] <=> UDP-2,3-bis(3-hydroxytetradecanoyl)glucosamine + Acyl-carrier protein (R04550, EC 2.3.1.191). Catalysed by UDP-3-O-[3-hydroxymyristoyl] glucosamine N-acyltransferase: lpxD (BRDCF_p730).
Step 4: UDP-2,3-bis(3-hydroxytetradecanoyl)glucosamine <=> Lipid X. UDP-2,3-bis(3-hydroxytetradecanoyl)glucosamine + H2O <=> UMP + Lipid X (R04549, EC 3.6.1.54). Catalysed by UDP-2,3-diacylglucosamine hydrolase: lpxH (BRDCF_p1783).
Step 5: UDP-2,3-bis(3-hydroxytetradecanoyl)glucosamine + Lipid X <=> Lipid A disaccharide. UDP-2,3-bis(3-hydroxytetradecanoyl)glucosamine + Lipid X <=> UDP + Lipid A disaccharide (R04606, EC 2.4.1.182). Catalysed by lipid-A-disaccharide synthase: BRDCF_p905.
Step 6: Lipid A disaccharide <=> 2,3,2'3'-Tetrakis(3-hydroxytetradecanoyl)-D-glucosaminyl-1,6-beta-D-glucosamine 1,4'-bisphosphate. ATP + Lipid A disaccharide <=> ADP + 2,3,2'3'-Tetrakis(3-hydroxytetradecanoyl)-D-glucosaminyl-1,6-beta-D-glucosamine 1,4'-bisphosphate (R04657, EC 2.7.1.130). Catalysed by tetraacyldisaccharide 4'-kinase: lpxK (BRDCF_p230).
Step 7: 2,3,2'3'-Tetrakis(3-hydroxytetradecanoyl)-D-glucosaminyl-1,6-beta-D-glucosamine 1,4'-bisphosphate <=> 3-Deoxy-D-manno-octulosonyl-lipid IV(A). 2,3,2'3'-Tetrakis(3-hydroxytetradecanoyl)-D-glucosaminyl-1,6-beta-D-glucosamine 1,4'-bisphosphate + CMP-3-deoxy-D-manno-octulosonate <=> 3-Deoxy-D-manno-octulosonyl-lipid IV(A) + CMP (R04658, EC 2.4.99.12). Catalysed by 3-deoxy-D-manno-octulosonic-acid transferase: waaA (BRDCF_p217).
Step 8: 3-Deoxy-D-manno-octulosonyl-lipid IV(A) <=> KDO2-lipid IVA. 3-Deoxy-D-manno-octulosonyl-lipid IV(A) + CMP-3-deoxy-D-manno-octulosonate <=> KDO2-lipid IVA + CMP (R05074, EC 2.4.99.13). Catalysed by 3-deoxy-D-manno-octulosonic-acid transferase: waaA.
Step 9: KDO2-lipid IVA <=> Lauroyl-KDO2-lipid IV(A). Dodecanoyl-[acyl-carrier protein] + KDO2-lipid IVA <=> Lauroyl-KDO2-lipid IV(A) + Acyl-carrier protein (R05146, EC 2.3.1.241). Catalysed by Kdo2-lipid IVA lauroyltransferase/acyltransferase: BRDCF_p315.
Step 10: Lauroyl-KDO2-lipid IV(A) <=> KDO2-lipid A. Reaction R05075. No gene is listed for this step.

## Methionine biosynthesis, aspartate => homoserine => methionine (module M00017, partly present)
Step 1: L-Aspartate <=> 4-Phospho-L-aspartate. Reaction R00480 (BRDCF_p1609, thrA), as in step 1 of module M00018.
Step 2: 4-Phospho-L-aspartate <=> L-Aspartate 4-semialdehyde. Reaction R02291 (asd), as in step 2 of module M00018.
Step 3: L-Aspartate 4-semialdehyde <=> L-Homoserine. Reaction R01773 (BRDCF_p1609, thrA), as in step 3 of module M00018. Alternatively: Reaction R01775 (BRDCF_p1609, thrA), as in step 3 of module M00018.
Step 4: L-Homoserine <=> O-Succinyl-L-homoserine. Succinyl-CoA + L-Homoserine <=> CoA + O-Succinyl-L-homoserine (R01777, EC 2.3.1.46). Catalysed by homoserine O-acetyltransferase/O-succinyltransferase: metX (BRDCF_p1608).
Step 5: O-Succinyl-L-homoserine <=> L-Cystathionine. Reaction R03260. No gene is listed for this step.
Step 6: From the product of step 3: L-Homoserine <=> O-Phospho-L-homoserine. Reaction R01771 (thrB), as in step 4 of module M00018.
Step 7: O-Phospho-L-homoserine <=> L-Cystathionine. Reaction R13363. No gene is listed for this step.
Step 8: L-Cystathionine <=> L-Homocysteine. L-Cystathionine + H2O <=> L-Homocysteine + Ammonia + Pyruvate (R01286, EC 4.4.1.13). Catalysed by cysteine-S-conjugate beta-lyase: patB (BRDCF_p2040).
Step 9: L-Homocysteine <=> L-Methionine. 5-Methyltetrahydrofolate + L-Homocysteine <=> Tetrahydrofolate + L-Methionine (R00946, EC 2.1.1.13). Catalysed by 5-methyltetrahydrofolate--homocysteine methyltransferase: metH (BRDCF_p192).

## Reductive citrate cycle (Arnon-Buchanan cycle) (module M00173, partly present)
Step 1: Acetyl-CoA <=> Pyruvate. Reaction R01196 (korA, BRDCF_p995, korB, BRDCF_p994, nifJ), as in the alternative to steps 1-3 of module M00307. Alternatively: Reaction R10866 (nifJ), as in the alternative to steps 1-3 of module M00307.
Step 2: Pyruvate <=> Phosphoenolpyruvate. ATP + Pyruvate + Orthophosphate <=> AMP + Phosphoenolpyruvate + Diphosphate (R00206, EC 2.7.9.1). Catalysed by pyruvate, orthophosphate dikinase: ppdK (BRDCF_p861).
Step 3: Phosphoenolpyruvate <=> Oxaloacetate. Reaction R00345. No gene is listed for this step.
- Alternative to steps 2-3: Pyruvate <=> Oxaloacetate. ATP + Pyruvate + HCO3- <=> ADP + Orthophosphate + Oxaloacetate (R00344, EC 6.4.1.1). Catalysed by pyruvate carboxylase subunit B: pycB (BRDCF_p351).
Step 4: Oxaloacetate <=> (S)-Malate. (S)-Malate + NAD+ <=> Oxaloacetate + NADH + H+ (R00342, EC 1.1.1.37). Catalysed by malate dehydrogenase: mdh (BRDCF_p4).
Step 5: (S)-Malate <=> Fumarate. (S)-Malate <=> Fumarate + H2O (R01082, EC 4.2.1.2). Catalysed by fumarate hydratase, class I: fumB (BRDCF_p1634).
Step 6: Fumarate <=> Succinate. Quinone + Succinate <=> Hydroquinone + Fumarate (R02164, EC 1.3.5.1). Catalysed by succinate dehydrogenase flavoprotein subunit: sdhA (BRDCF_p11); succinate dehydrogenase iron-sulfur subunit: sdhB (BRDCF_p10); succinate dehydrogenase cytochrome b subunit: BRDCF_p110.
Step 7: Succinate <=> Succinyl-CoA. Reaction R00405. No gene is listed for this step.
Step 8: Succinyl-CoA <=> 2-Oxoglutarate. 2 Reduced ferredoxin + Succinyl-CoA + CO2 + 2 H+ <=> 2 Oxidized ferredoxin + 2-Oxoglutarate + CoA (R01197, EC 1.2.7.11, 1.2.7.3). Catalysed by 2-oxoglutarate/2-oxoacid ferredoxin oxidoreductase subunit alpha: korA, BRDCF_p995; 2-oxoglutarate/2-oxoacid ferredoxin oxidoreductase subunit beta: korB, BRDCF_p994; 2-oxoglutarate ferredoxin oxidoreductase subunit delta: BRDCF_p996; 2-oxoglutarate ferredoxin oxidoreductase subunit gamma: BRDCF_p993.
Step 9: 2-Oxoglutarate <=> Isocitrate. Reaction R00267. No gene is listed for this step.
Step 10: Isocitrate <=> cis-Aconitate. Reaction R01900. No gene is listed for this step.
Step 11: cis-Aconitate <=> Citrate. Reaction R01325. No gene is listed for this step.
Step 12: Citrate <=> (3S)-Citryl-CoA. Reaction R01322. No gene is listed for this step.
Step 13: (3S)-Citryl-CoA <=> Oxaloacetate + Acetyl-CoA. Reaction R00354. No gene is listed for this step.

## Pimeloyl-ACP biosynthesis, BioC-BioH pathway, malonyl-ACP => pimeloyl-ACP (module M00572, partly present)
Step 1: Malonyl-[acyl-carrier protein] <=> Malonyl-[acp] methyl ester. Reaction R09543. No gene is listed for this step.
Step 2: Malonyl-[acp] methyl ester <=> 3-Ketoglutaryl-[acp] methyl ester. Malonyl-[acp] methyl ester + Malonyl-[acyl-carrier protein] <=> 3-Ketoglutaryl-[acp] methyl ester + CO2 + Acyl-carrier protein (R10115, EC 2.3.1.179, 2.3.1.41). Catalysed by 3-oxoacyl-[acyl-carrier-protein] synthase I: fabB; 3-oxoacyl-[acyl-carrier-protein] synthase II: BRDCF_p1789, fabF.
Step 3: 3-Ketoglutaryl-[acp] methyl ester <=> 3-Hydroxyglutaryl-[acp] methyl ester. 3-Ketoglutaryl-[acp] methyl ester + NADPH + H+ <=> 3-Hydroxyglutaryl-[acp] methyl ester + NADP+ (R10116, EC 1.1.1.100). Catalysed by 3-oxoacyl-[acyl-carrier protein] reductase: fabG, BRDCF_p1307.
Step 4: 3-Hydroxyglutaryl-[acp] methyl ester <=> Enoylglutaryl-[acp] methyl ester. 3-Hydroxyglutaryl-[acp] methyl ester <=> Enoylglutaryl-[acp] methyl ester + H2O (R10117, EC 4.2.1.59). Catalysed by 3-hydroxyacyl-[acyl-carrier-protein] dehydratase: BRDCF_p1245.
Step 5: Enoylglutaryl-[acp] methyl ester <=> Glutaryl-[acp] methyl ester. Enoylglutaryl-[acp] methyl ester + NADPH + H+ <=> Glutaryl-[acp] methyl ester + NADP+ (R10118, EC 1.3.1.10). Catalysed by enoyl-[acyl-carrier protein] reductase I: fabI2.
Step 6: Glutaryl-[acp] methyl ester <=> 3-Ketopimeloyl-[acp] methyl ester. Glutaryl-[acp] methyl ester + Malonyl-[acyl-carrier protein] <=> 3-Ketopimeloyl-[acp] methyl ester + CO2 + Acyl-carrier protein (R10119, EC 2.3.1.179, 2.3.1.41). Catalysed by 3-oxoacyl-[acyl-carrier-protein] synthase I: fabB; 3-oxoacyl-[acyl-carrier-protein] synthase II: BRDCF_p1789, fabF.
Step 7: 3-Ketopimeloyl-[acp] methyl ester <=> 3-Hydroxypimeloyl-[acp] methyl ester. 3-Ketopimeloyl-[acp] methyl ester + NADPH + H+ <=> 3-Hydroxypimeloyl-[acp] methyl ester + NADP+ (R10120, EC 1.1.1.100). Catalysed by 3-oxoacyl-[acyl-carrier protein] reductase: fabG, BRDCF_p1307.
Step 8: 3-Hydroxypimeloyl-[acp] methyl ester <=> Enoylpimeloyl-[acp] methyl ester. 3-Hydroxypimeloyl-[acp] methyl ester <=> Enoylpimeloyl-[acp] methyl ester + H2O (R10121, EC 4.2.1.59). Catalysed by 3-hydroxyacyl-[acyl-carrier-protein] dehydratase: BRDCF_p1245.
Step 9: Enoylpimeloyl-[acp] methyl ester <=> Pimeloyl-[acyl-carrier protein] methyl ester. Enoylpimeloyl-[acp] methyl ester + NADPH + H+ <=> Pimeloyl-[acyl-carrier protein] methyl ester + NADP+ (R10122, EC 1.3.1.10). Catalysed by enoyl-[acyl-carrier protein] reductase I: fabI2.
Step 10: Pimeloyl-[acyl-carrier protein] methyl ester <=> Pimeloyl-[acyl-carrier protein]. Reaction R09725. No gene is listed for this step.

## C5 isoprenoid biosynthesis, non-mevalonate pathway (module M00096, partly present)
Step 1: D-Glyceraldehyde 3-phosphate + Pyruvate <=> 1-Deoxy-D-xylulose 5-phosphate. Pyruvate + D-Glyceraldehyde 3-phosphate <=> 1-Deoxy-D-xylulose 5-phosphate + CO2 (R05636, EC 2.2.1.7). Catalysed by 1-deoxy-D-xylulose-5-phosphate synthase: BRDCF_p1533.
Step 2: 1-Deoxy-D-xylulose 5-phosphate <=> 2-C-Methyl-D-erythritol 4-phosphate. 2-C-Methyl-D-erythritol 4-phosphate + NADP+ <=> 1-Deoxy-D-xylulose 5-phosphate + NADPH + H+ (R05688, EC 1.1.1.267). Catalysed by 1-deoxy-D-xylulose-5-phosphate reductoisomerase: dxr (BRDCF_p294).
Step 3: 2-C-Methyl-D-erythritol 4-phosphate <=> 4-(Cytidine 5'-diphospho)-2-C-methyl-D-erythritol. 2-C-Methyl-D-erythritol 4-phosphate + CTP <=> 4-(Cytidine 5'-diphospho)-2-C-methyl-D-erythritol + Diphosphate (R05633, EC 2.7.7.60). Catalysed by 2-C-methyl-D-erythritol 4-phosphate cytidylyltransferase: ispD (BRDCF_p164).
Step 4: 4-(Cytidine 5'-diphospho)-2-C-methyl-D-erythritol <=> 2-Phospho-4-(cytidine 5'-diphospho)-2-C-methyl-D-erythritol. 4-(Cytidine 5'-diphospho)-2-C-methyl-D-erythritol + ATP <=> 2-Phospho-4-(cytidine 5'-diphospho)-2-C-methyl-D-erythritol + ADP (R05634, EC 2.7.1.148). Catalysed by 4-diphosphocytidyl-2-C-methyl-D-erythritol kinase: ispE (BRDCF_p2198).
Step 5: 2-Phospho-4-(cytidine 5'-diphospho)-2-C-methyl-D-erythritol <=> 2-C-Methyl-D-erythritol 2,4-cyclodiphosphate. 2-Phospho-4-(cytidine 5'-diphospho)-2-C-methyl-D-erythritol <=> 2-C-Methyl-D-erythritol 2,4-cyclodiphosphate + CMP (R05637, EC 4.6.1.12). Catalysed by 2-C-methyl-D-erythritol 2,4-cyclodiphosphate synthase: ispF (BRDCF_p2002).
Step 6: 2-C-Methyl-D-erythritol 2,4-cyclodiphosphate <=> 1-Hydroxy-2-methyl-2-butenyl 4-diphosphate. 2-C-Methyl-D-erythritol 2,4-cyclodiphosphate + 2 Reduced ferredoxin <=> 1-Hydroxy-2-methyl-2-butenyl 4-diphosphate + H2O + 2 Oxidized ferredoxin (R08689, EC 1.17.7.1). Catalysed by (E)-4-hydroxy-3-methylbut-2-enyl-diphosphate synthase: ispG (BRDCF_p1051). Alternatively: 1-Hydroxy-2-methyl-2-butenyl 4-diphosphate + H2O + Oxidized flavodoxin <=> 2-C-Methyl-D-erythritol 2,4-cyclodiphosphate + Reduced flavodoxin (R10859, EC 1.17.7.3). Catalysed by (E)-4-hydroxy-3-methylbut-2-enyl-diphosphate synthase: ispG.
Step 7: 1-Hydroxy-2-methyl-2-butenyl 4-diphosphate <=> Isopentenyl diphosphate. Reaction R05884. No gene is listed for this step.
Step 8: Isopentenyl diphosphate <=> Dimethylallyl diphosphate. Reaction R01123. No gene is listed for this step.

## Arginine biosynthesis, glutamate => acetylcitrulline => arginine (module M00845, partly present)
Step 1: L-Glutamate <=> N-Acetyl-L-glutamate. Reaction R00259. No gene is listed for this step.
Step 2: N-Acetyl-L-glutamate <=> N-Acetyl-L-glutamate 5-phosphate. ATP + N-Acetyl-L-glutamate <=> ADP + N-Acetyl-L-glutamate 5-phosphate (R02649, EC 2.7.2.8). Catalysed by acetylglutamate kinase: argB (BRDCF_p437).
Step 3: N-Acetyl-L-glutamate 5-phosphate <=> N-Acetyl-L-glutamate 5-semialdehyde. N-Acetyl-L-glutamate 5-semialdehyde + Orthophosphate + NADP+ <=> N-Acetyl-L-glutamate 5-phosphate + NADPH + H+ (R03443, EC 1.2.1.38). Catalysed by N-acetyl-gamma-glutamyl-phosphate reductase: argC (BRDCF_p434).
Step 4: N-Acetyl-L-glutamate 5-semialdehyde <=> N-Acetylornithine. N-Acetylornithine + 2-Oxoglutarate <=> N-Acetyl-L-glutamate 5-semialdehyde + L-Glutamate (R02283, EC 2.6.1.11). Catalysed by acetylornithine/N-succinyldiaminopimelate aminotransferase: argD (BRDCF_p435).
Step 5: N-Acetylornithine + Carbamoyl phosphate <=> N-Acetyl-L-citrulline. Reaction R07245. No gene is listed for this step.
Step 6: N-Acetyl-L-citrulline <=> L-Citrulline. N-Acetyl-L-citrulline + H2O <=> Acetate + L-Citrulline (R09107, EC 3.5.1.16). Catalysed by acetylornithine deacetylase: dapE (BRDCF_p438).
Step 7: L-Citrulline + L-Aspartate <=> N-(L-Arginino)succinate. ATP + L-Citrulline + L-Aspartate <=> AMP + Diphosphate + N-(L-Arginino)succinate (R01954, EC 6.3.4.5). Catalysed by argininosuccinate synthase: argG (BRDCF_p433).
Step 8: N-(L-Arginino)succinate <=> L-Arginine + Fumarate. N-(L-Arginino)succinate <=> Fumarate + L-Arginine (R01086, EC 4.3.2.1). Catalysed by argininosuccinate lyase: argH (BRDCF_p439).

## PreQ1 biosynthesis, GTP => 7-Aminomethyl-7-deazaguanine (module M00988, partly present)
Step 1: GTP <=> Formamidopyrimidine nucleoside triphosphate. Reaction R00428 (folE), as in step 1 of module M00126.
Step 2: Formamidopyrimidine nucleoside triphosphate <=> 2,5-Diaminopyrimidine nucleoside triphosphate. Reaction R05046 (folE), as in step 2 of module M00126.
Step 3: 2,5-Diaminopyrimidine nucleoside triphosphate <=> 2,5-Diamino-6-(5'-triphosphoryl-3',4'-trihydroxy-2'-oxopentyl)-amino-4-oxopyrimidine. Reaction R05048 (folE), as in step 3 of module M00126.
Step 4: 2,5-Diamino-6-(5'-triphosphoryl-3',4'-trihydroxy-2'-oxopentyl)-amino-4-oxopyrimidine <=> 7,8-Dihydroneopterin 3'-triphosphate. Reaction R04639 (folE), as in step 4 of module M00126.
Step 5: 7,8-Dihydroneopterin 3'-triphosphate <=> 6-Carboxy-5,6,7,8-tetrahydropterin. 7,8-Dihydroneopterin 3'-triphosphate + H2O <=> 6-Carboxy-5,6,7,8-tetrahydropterin + Acetaldehyde + Triphosphate (R09959, EC 4.1.2.50). Catalysed by 6-pyruvoyltetrahydropterin/6-carboxytetrahydropterin synthase: queD (BRDCF_p1364).
Step 6: 6-Carboxy-5,6,7,8-tetrahydropterin <=> 7-Carboxy-7-carbaguanine. 6-Carboxy-5,6,7,8-tetrahydropterin <=> 7-Carboxy-7-carbaguanine + Ammonia (R10002, EC 4.3.99.3). Catalysed by 7-carboxy-7-deazaguanine synthase: BRDCF_p1164.
Step 7: 7-Carboxy-7-carbaguanine <=> 7-Cyano-7-carbaguanine. Reaction R09978. No gene is listed for this step.
Step 8: 7-Cyano-7-carbaguanine <=> 7-Aminomethyl-7-carbaguanine. Reaction R07605. No gene is listed for this step.

## Lysine biosynthesis, DAP aminotransferase pathway, aspartate => lysine (module M00527, partly present)
Step 1: L-Aspartate <=> 4-Phospho-L-aspartate. Reaction R00480 (BRDCF_p1609, thrA), as in step 1 of module M00018.
Step 2: 4-Phospho-L-aspartate <=> L-Aspartate 4-semialdehyde. Reaction R02291 (asd), as in step 2 of module M00018.
Step 3: L-Aspartate 4-semialdehyde <=> (2S,4S)-4-Hydroxy-2,3,4,5-tetrahydrodipicolinate. Reaction R10147. No gene is listed for this step.
Step 4: (2S,4S)-4-Hydroxy-2,3,4,5-tetrahydrodipicolinate <=> 2,3,4,5-Tetrahydrodipicolinate. Reaction R04198 or R04199. No gene is listed for this step.
Step 5: 2,3,4,5-Tetrahydrodipicolinate <=> LL-2,6-Diaminoheptanedioate. LL-2,6-Diaminoheptanedioate + 2-Oxoglutarate <=> 2,3,4,5-Tetrahydrodipicolinate + L-Glutamate + H2O (R07613, EC 2.6.1.83). Catalysed by LL-diaminopimelate aminotransferase: dapL (BRDCF_p655).
Step 6: LL-2,6-Diaminoheptanedioate <=> meso-2,6-Diaminoheptanedioate (R02735, EC 5.1.1.7). Catalysed by diaminopimelate epimerase: dapF (BRDCF_p904).
Step 7: meso-2,6-Diaminoheptanedioate <=> L-Lysine. meso-2,6-Diaminoheptanedioate <=> L-Lysine + CO2 (R00451, EC 4.1.1.20). Catalysed by diaminopimelate decarboxylase: lysA (BRDCF_p1196).
